# Cardiolipin Biosynthesis CL(i-13:0/19:0/i-19:0/24:0) (SMP0245610, PW247366)

Organism: Homo sapiens
Category: Metabolite Pathway / Metabolic

## Summary
Cardiolipin (CL) is an important component of the inner mitochondrial membrane where it constitutes about 20% of the total lipid composition. It is essential for the optimal function of numerous enzymes that are involved in mitochondrial energy metabolism (Wikipedia). Cardiolipin biosynthesis occurs mainly in the mitochondria, but there also exists an alternative synthesis route for CDP-diacylglycerol that takes place in the endoplasmic reticulum. This second route may supplement this pathway. All membrane-localized enzymes are coloured dark green in the image. First, dihydroxyacetone phosphate (or glycerone phosphate) from glycolysis is used by the cytosolic enzyme glycerol-3-phosphate dehydrogenase [NAD(+)] to synthesize sn-glycerol 3-phosphate. Second, the mitochondrial outer membrane enzyme glycerol-3-phosphate acyltransferase esterifies an acyl-group to the sn-1 position of sn-glycerol 3-phosphate to form 1-acyl-sn-glycerol 3-phosphate (lysophosphatidic acid or LPA). Third, the enzyme 1-acyl-sn-glycerol-3-phosphate acyltransferase converts LPA into phosphatidic acid (PA or 1,2-diacyl-sn-glycerol 3-phosphate) by esterifying an acyl-group to the sn-2 position of the glycerol backbone. PA is then transferred to the inner mitochondrial membrane to continue cardiolipin synthesis. Fourth, magnesium-dependent phosphatidate cytidylyltransferase catalyzes the conversion of PA into CDP-diacylglycerol. Fifth, CDP-diacylglycerol--glycerol-3-phosphate 3-phosphatidyltransferase synthesizes phosphatidylglycerophosphate (PGP). Sixth, phosphatidylglycerophosphatase and protein-tyrosine phosphatase dephosphorylates PGP to form phosphatidylglycerol (PG). Last, cardiolipin synthase catalyzes the synthesis of cardiolipin by transferring a phosphatidyl group from a second CDP-diacylglycerol to PG. It requires a divalent metal cation cofactor.

## Reactions among these elements
1. Dihydroxyacetone phosphate + NADH => Glycerol 3-phosphate + NAD; catalyst: Glycerol-3-phosphate dehydrogenase [NAD(+)], cytoplasmic (GPD1)
2. Isotridecanoyl-CoA + Glycerol 3-phosphate => Coenzyme A + LysoPA(i-13:0/0:0); catalyst: Glycerol-3-phosphate acyltransferase (GPAM)

## Proteins
Glycerol-3-phosphate dehydrogenase [NAD(+)], cytoplasmic (GPD1, P21695); 1-Acyl-sn-glycerol-3-phosphate acyltransferase epsilon (AGPAT5, Q9NUQ2); Phosphatidate cytidylyltransferase 2 (CDS2, O95674); CDP-diacylglycerol--glycerol-3-phosphate 3-phosphatidyltransferase, mitochondrial (PGS1, Q32NB8); Phosphatidylglycerophosphatase and protein-tyrosine phosphatase 1 (PTPMT1, Q8WUK0); Cardiolipin synthase (CRLS1, Q9UJA2); Glycerol-3-phosphate acyltransferase

## Genes in the diagram
GPAM

## Metabolites
Coenzyme A; Cytidine monophosphate; Cytidine triphosphate; Dihydroxyacetone phosphate; Glycerol 3-phosphate; Hydrogen Ion; Isotridecanoyl-CoA; LysoPA(i-13:0/0:0); NAD; NADH; Nonadecanoyl-CoA; PG(16:0/16:0); Phosphate; Pyrophosphate; Water

## References
PMID 16678169, PMID 21173190, PMID 22409430, PMID 18238778, PMID 24549054, PMID 7772607, PMID 14702039, PMID 17974005